# Cardiolipin Biosynthesis CL(16:0/17:0/i-18:0/i-24:0) (SMP0301964)

Organism: Mus musculus
Category: Metabolite Pathway / Metabolic

## Description
Cardiolipin (CL) is an important component of the inner mitochondrial membrane where it constitutes about 20% of the total lipid composition. It is essential for the optimal function of numerous enzymes that are involved in mitochondrial energy metabolism (Wikipedia). Cardiolipin biosynthesis occurs mainly in the mitochondria, but there also exists an alternative synthesis route for CDP-diacylglycerol that takes place in the endoplasmic reticulum. This second route may supplement this pathway. All membrane-localized enzymes are coloured dark green in the image. First, dihydroxyacetone phosphate (or glycerone phosphate) from glycolysis is used by the cytosolic enzyme glycerol-3-phosphate dehydrogenase [NAD(+)] to synthesize sn-glycerol 3-phosphate. Second, the mitochondrial outer membrane enzyme glycerol-3-phosphate acyltransferase esterifies an acyl-group to the sn-1 position of sn-glycerol 3-phosphate to form 1-acyl-sn-glycerol 3-phosphate (lysophosphatidic acid or LPA). Third, the enzyme 1-acyl-sn-glycerol-3-phosphate acyltransferase converts LPA into phosphatidic acid (PA or 1,2-diacyl-sn-glycerol 3-phosphate) by esterifying an acyl-group to the sn-2 position of the glycerol backbone. PA is then transferred to the inner mitochondrial membrane to continue cardiolipin synthesis. Fourth, magnesium-dependent phosphatidate cytidylyltransferase catalyzes the conversion of PA into CDP-diacylglycerol. Fifth, CDP-diacylglycerol--glycerol-3-phosphate 3-phosphatidyltransferase synthesizes phosphatidylglycerophosphate (PGP). Sixth, phosphatidylglycerophosphatase and protein-tyrosine phosphatase dephosphorylates PGP to form phosphatidylglycerol (PG). Last, cardiolipin synthase catalyzes the synthesis of cardiolipin by transferring a phosphatidyl group from a second CDP-diacylglycerol to PG. It requires a divalent metal cation cofactor.

## Proteins
Glycerol-3-phosphate dehydrogenase [NAD(+)], cytoplasmic (Gpd1, P13707); Glycerol-3-phosphate dehydrogenase [NAD(+)], cytoplasmic (Gpd1, Q5DTS5); 1-Acyl-sn-glycerol-3-phosphate acyltransferase epsilon (Agpat5, Q9D1E8); 1-acyl-sn-glycerol-3-phosphate acyltransferase epsilon (Agpat5, Q8CGN6); Phosphatidate cytidylyltransferase 2 (Cds2, Q99L43); Phosphatidate cytidylyltransferase 2 (Cds2, Q6NSU1); CDP-diacylglycerol--glycerol-3-phosphate 3-phosphatidyltransferase, mitochondrial (Pgs1, Q8BHF7); CDP-diacylglycerol--glycerol-3-phosphate 3-phosphatidyltransferase, mitochondrial (Pgs1, Q8R4R7); Phosphatidylglycerophosphatase and protein-tyrosine phosphatase 1 (Ptpmt1, Q66GT5); Phosphatidylglycerophosphatase and protein-tyrosine phosphatase 1 (Ptpmt1, Q9D622); Glycerol-3-phosphate acyltransferase; Cardiolipin synthase

## Genes in the diagram
Gpam, Crls1

## Metabolites
CDP-DG(i-18:0/i-24:0); Coenzyme A; Cytidine monophosphate; Cytidine triphosphate; Dihydroxyacetone phosphate; Glycerol 3-phosphate; Heptadecanoyl-CoA; Hydrogen Ion; LysoPA(16:0/0:0); NAD; NADH; PG(16:0/16:0); PGP(16:0/17:0); Phosphate; Pyrophosphate; Water

## Reactions among these elements
1. Dihydroxyacetone phosphate + NADH => Glycerol 3-phosphate + NAD; enzyme: Glycerol-3-phosphate dehydrogenase [NAD(+)], cytoplasmic (Gpd1)

## References
PMID 3027100, PMID 3755721, PMID 3015943, PMID 1721057, PMID 16682971, PMID 16141072